AGORA2 Escherichia coli O104 H4 str LB226692: Citric acid cycle
Organism: Escherichia coli O104 H4 str LB226692
25 reactions and 40 genes.

1. aconitase (half-reaction A, Citrate hydro-lyase) (ACONTa), EC 4.2.1.3
   Citrate ⇌ cis-Aconitate + H2O  (cytosol)
   Genes: Escherichia_coli_O104_H4_str_LB226692__.RAST.CDS.533 or (Escherichia_coli_O104_H4_str_LB226692__.RAST.CDS.4342 and Escherichia_coli_O104_H4_str_LB226692__.RAST.CDS.4342)

2. aconitase (half-reaction B, Isocitrate hydro-lyase) (ACONTb), EC 4.2.1.3
   cis-Aconitate + H2O ⇌ Isocitrate  (cytosol)
   Genes: Escherichia_coli_O104_H4_str_LB226692__.RAST.CDS.533 or (Escherichia_coli_O104_H4_str_LB226692__.RAST.CDS.4342 and Escherichia_coli_O104_H4_str_LB226692__.RAST.CDS.4342)

3. isocitrate dehydrogenase NAD irreversible (ICDHxi)
   Isocitrate + NAD+ → 2-Oxoglutarate + CO2 + NADH  (cytosol)

4. 2-oxoglutarate dehydrogenase (r0163c), EC 1.2.4.2
   2-Oxoglutarate + H+ + Thiamine diphosphate → 3-Carboxy-1-hydroxypropyl-ThPP + CO2  (cytosol)
   Genes: 1040638.5.119_13.peg or 1040638.5.770_11.peg or 1040638.5.771_12.peg

5. 3-Carboxy-1-hydroxypropyl-ThPP:lipoamide (3CARLPDH), EC 1.2.4.2
   3-Carboxy-1-hydroxypropyl-ThPP + lipoamide ⇌ S-Succinyldihydrolipoamide + Thiamine diphosphate  (cytosol)
   Genes: 1040638.5.119_13.peg or 1040638.5.770_11.peg or 1040638.5.771_12.peg

6. Isocitrate Dehydrogenase (NADP) (ICDHy), EC 1.1.1.42
   Isocitrate + NADP+ → 2-Oxoglutarate + CO2 + NADPH  (cytosol)
   Genes: 1040638.5.1314_7.peg

7. Isocitrate lyase (ICL), EC 4.1.3.1
   Isocitrate → glyoxylate + Succinate  (cytosol)
   Genes: 1040638.5.4587_41.peg

8. succinate dehydrogenase (SUCD1i)
   FAD + Succinate → FADH2 + Fumarate  (cytosol)

9. fumarate reductase (FRD2), EC 1.3.99.1
   Fumarate + Menaquinol 8 → Menaquinone 8 + Succinate  (cytosol)
   Genes: 1040638.5.4818_26.peg or 1040638.5.4819_24.peg or 1040638.5.4821_22.peg

10. Malate dehydrogenase (menaquinone 8 as acceptor) (MDH3), EC 1.1.5.4
   L-malate + Menaquinone 8 → Menaquinol 8 + Oxaloacetate  (cytosol)
   Genes: 1040638.5.2503_40.peg

11. Malate Dehydrogenase (MDH), EC 1.1.1.299, 1.1.1.37
   L-malate + NAD+ ⇌ H+ + NADH + Oxaloacetate  (cytosol)
   Genes: 1040638.5.3704_38.peg or 1040638.5.911_38.peg

12. Oxaloacetate synthase, reversible (OAASr), EC 2.3.3.1, 2.3.3.3, 4.1.3.7
   Citrate + CoA + H+ ⇌ Acetyl-CoA + H2O + Oxaloacetate  (cytosol)
   Genes: 1040638.5.764.peg

13. phosphoenolpyruvate carboxykinase (PPCK), EC 4.1.1.49
   ATP + Oxaloacetate → ADP + CO2 + Phosphoenolpyruvate  (cytosol)

14. succinate dehydrogenase (irreversible) (menaquinone8) (SUCDimq)
   Menaquinone 8 + Succinate → Fumarate + Menaquinol 8  (cytosol)
   Genes: 1040638.5.4820_28.peg or 1040638.5.766_29.peg or 1040638.5.767_33.peg

15. fumarate reductase (FRD3), EC 1.3.99.1
   2-Demethylmenaquinol 8 + Fumarate → 2-Demethylmenaquinone 8 + Succinate  (cytosol)
   Genes: 1040638.5.4818_26.peg or 1040638.5.4819_24.peg or 1040638.5.4821_22.peg

16. succinate dehydrogenase (irreversible) (SUCDi), EC 1.3.5.2
   Ubiquinone-8 + Succinate → Fumarate + Ubiquinol-8  (cytosol)
   Genes: 1040638.5.4820_28.peg or 1040638.5.766_29.peg or 1040638.5.767_33.peg

17. fumarate reductase (FRD7), EC 1.3.99.1
   Fumarate + Ubiquinol-8 → Ubiquinone-8 + Succinate  (cytosol)

18. succinyl-CoA synthetase (ADP-forming) (SUCOAS), EC 6.2.1.5
   ATP + CoA + Succinate ⇌ ADP + phosphate + Succinyl-CoA  (cytosol)
   Genes: 1040638.5.772_21.peg or 1040638.5.773_20.peg

19. succinyl-CoA:enzyme N6-(dihydrolipoyl)lysine S-succinyltransferase, irreversible (r0556ci)
   dihydrolipoamide + Succinyl-CoA → S-Succinyldihydrolipoamide + CoA  (cytosol)
   Genes: 1040638.5.119_13.peg or 1040638.5.770_11.peg or 1040638.5.771_12.peg

20. Fumarase (FUM), EC 4.2.1.2
   Fumarate + H2O ⇌ L-malate  (cytosol)
   Genes: 1040638.5.1789_36.peg or 1040638.5.1790_36.peg or 1040638.5.1791_34.peg or 1040638.5.4713_34.peg or 1040638.5.4804_36.peg

21. (S)-Malate:FAD oxidoreductase, irreversible (MALFADOi)
   FAD + L-malate → FADH2 + Oxaloacetate  (cytosol)
   Genes: Escherichia_coli_O104_H4_str_LB226692__.RAST.CDS.3197

22. Malate dehydrogenase (ubiquinone 8 as acceptor) (MDH2), EC 1.1.5.4
   L-malate + Ubiquinone-8 → Oxaloacetate + Ubiquinol-8  (cytosol)
   Genes: 1040638.5.2503_40.peg

23. malic enzyme (NAD) (ME1), EC 1.1.1.38
   L-malate + NAD+ → CO2 + NADH + Pyruvate  (cytosol)
   Genes: Escherichia_coli_O104_H4_str_LB226692__.RAST.CDS.4164

24. Citrate Lyase (CITL), EC 4.1.3.6
   Citrate → Acetate + Oxaloacetate  (cytosol)
   Genes: (Escherichia_coli_O104_H4_str_LB226692__.RAST.CDS.5308 or Escherichia_coli_O104_H4_str_LB226692__.RAST.CDS.5) or (Escherichia_coli_O104_H4_str_LB226692__.RAST.CDS.6 or Escherichia_coli_O104_H4_str_LB226692__.RAST.CDS.5309 or Escherichia_coli_O104_H4_str_LB226692__.RAST.CDS.7 or Escherichia_coli_O104_H4_str_LB226692__.RAST.CDS.8) or (Escherichia_coli_O104_H4_str_LB226692__.RAST.CDS.4 or Escherichia_coli_O104_H4_str_LB226692__.RAST.CDS.5307)

25. succinate dehyrdogenase (SUCD4), EC 1.3.99.1
   FADH2 + Ubiquinone-8 ⇌ FAD + Ubiquinol-8  (cytosol)
   Genes: ((Escherichia_coli_O104_H4_str_LB226692__.RAST.CDS.930 or Escherichia_coli_O104_H4_str_LB226692__.RAST.CDS.5201) and (Escherichia_coli_O104_H4_str_LB226692__.RAST.CDS.5202 or Escherichia_coli_O104_H4_str_LB226692__.RAST.CDS.929)) or Escherichia_coli_O104_H4_str_LB226692__.RAST.CDS.5204 or Escherichia_coli_O104_H4_str_LB226692__.RAST.CDS.5203

Genes: 1040638.5.119_13.peg, 1040638.5.770_11.peg, 1040638.5.771_12.peg, Escherichia_coli_O104_H4_str_LB226692__.RAST.CDS.533, Escherichia_coli_O104_H4_str_LB226692__.RAST.CDS.4342, Escherichia_coli_O104_H4_str_LB226692__.RAST.CDS.5308, Escherichia_coli_O104_H4_str_LB226692__.RAST.CDS.5, Escherichia_coli_O104_H4_str_LB226692__.RAST.CDS.6, Escherichia_coli_O104_H4_str_LB226692__.RAST.CDS.5309, Escherichia_coli_O104_H4_str_LB226692__.RAST.CDS.7, Escherichia_coli_O104_H4_str_LB226692__.RAST.CDS.8, Escherichia_coli_O104_H4_str_LB226692__.RAST.CDS.4, Escherichia_coli_O104_H4_str_LB226692__.RAST.CDS.5307, 1040638.5.4818_26.peg, 1040638.5.4819_24.peg, 1040638.5.4821_22.peg, 1040638.5.1789_36.peg, 1040638.5.1790_36.peg, 1040638.5.1791_34.peg, 1040638.5.4713_34.peg, 1040638.5.4804_36.peg, 1040638.5.1314_7.peg, 1040638.5.4587_41.peg, Escherichia_coli_O104_H4_str_LB226692__.RAST.CDS.3197, 1040638.5.3704_38.peg, 1040638.5.911_38.peg, 1040638.5.2503_40.peg, Escherichia_coli_O104_H4_str_LB226692__.RAST.CDS.4164, 1040638.5.764.peg, Escherichia_coli_O104_H4_str_LB226692__.RAST.CDS.930, Escherichia_coli_O104_H4_str_LB226692__.RAST.CDS.5201, Escherichia_coli_O104_H4_str_LB226692__.RAST.CDS.5202, Escherichia_coli_O104_H4_str_LB226692__.RAST.CDS.929, Escherichia_coli_O104_H4_str_LB226692__.RAST.CDS.5204, Escherichia_coli_O104_H4_str_LB226692__.RAST.CDS.5203, 1040638.5.4820_28.peg, 1040638.5.766_29.peg, 1040638.5.767_33.peg, 1040638.5.772_21.peg, 1040638.5.773_20.peg